One subsystem of AGORA2 Burkholderia cenocepacia HI2424, a genome-scale metabolic model of Burkholderia cenocepacia HI2424, version 2.01: 3 reactions and 17 genes.

- 2 proton + 2 superoxide → Hydrogen peroxide + O2 in the cytosol. Superoxide Dismutase (EC 1.15.1.1), encoded by BCEN2424_RS12720 or BCEN2424_RS12170.
- Hydrogen peroxide + Reduced thioredoxin → 2 Water + Oxidized thioredoxin in the cytosol. hydrogen peroxide reductase (thioredoxin) (EC 1.11.1.7), encoded by WP_011546937.1 or BCEN2424_RS16570 or BCEN2424_RS09045 or BCEN2424_RS16735.
- 2 Hydrogen peroxide → 2 Water + O2 in the cytosol. Hydrogen-Peroxide:Hydrogen-Peroxide Oxidoreductase Ec:1.11.1.6, encoded by (WP_011545771.1 or BCEN2424_RS15860 or BCEN2424_RS03610 or WP_011548133.1 or BCEN2424_RS30875 or BCEN2424_RS00060 or BCEN2424_RS25675 or BCEN2424_RS19325 or WP_011544489.1 or BCEN2424_RS32030 or WP_050809577.1) or (WP_050809577.1 or BCEN2424_RS32030 or WP_011544489.1 or BCEN2424_RS00060 or BCEN2424_RS30875 or BCEN2424_RS25675 or BCEN2424_RS19325 or WP_011545771.1 or WP_011548133.1 or BCEN2424_RS15860 or BCEN2424_RS03610).

Genes: BCEN2424_RS12720, BCEN2424_RS12170, WP_011546937.1, BCEN2424_RS16570, BCEN2424_RS09045, BCEN2424_RS16735, WP_011545771.1, BCEN2424_RS15860, BCEN2424_RS03610, WP_011548133.1, BCEN2424_RS30875, BCEN2424_RS00060, BCEN2424_RS25675, BCEN2424_RS19325, WP_011544489.1, BCEN2424_RS32030, WP_050809577.1

Subsystem: ROS detoxification